1496.6008 (emmamglass/ProbioticsAndWomensHealth): Chlorocyclohexane and chlorobenzene degradation
Organism: Clostridioides difficile
7 reactions and 4 genes.
The model file names no subsystems; reactions are grouped by the subsystem or pathway that their identifiers have in BiGG, VMH, KEGG or MetaCyc, so a group may be only a fragment of its pathway.
Identifiers like mgy:MGMSRv2__3679 are KEGG genes, often of other species, which seem to stand in for this genome's matching genes.

- trans-4-Carboxymethylenebut-2-en-4-olide + H2O <-> Maleylacetate + H+ in the cytosol. 4-carboxymethylenebut-2-en-4-olide lactonohydrolase (EC 3.1.1.45), encoded by mgy:MGMSRv2__3679 or pla:Plav_2252.
- 4-Carboxymethylenebut-2-en-4-olide + H2O <-> H+ + Maleylacetate in the cytosol. 4-Carboxymethylenebut-2-en-4-olide lactonohydrolase (EC 3.1.1.45), encoded by mgy:MGMSRv2__3679 or pla:Plav_2252.
- 2,5-Dichloro-carboxymethylenebut-2-en-4-olide + H2O -> 2,5-Dichloro-4-oxohex-2-enedioate + H+ in the cytosol. 4-carboxymethylenebut-2-en-4-olide lactonohydrolase (EC 3.1.1.45), encoded by mgy:MGMSRv2__3679 or pla:Plav_2252.
- 2,3,5-Trichlorodienelactone + H2O -> 2,3,5-Trichloromaleylacetate + H+ in the cytosol. 2,3,5-trichlorodienelactone lactonohydrolase (EC 3.1.1.45), encoded by mgy:MGMSRv2__3679 or pla:Plav_2252.
- H2O + Chloroacetic acid <-> H+ + Cl- + Glycolate in the cytosol. Chloroacetic acid halidohydrolase (EC 3.8.1.2, 3.8.1.3), encoded by cdf:CD630_17350.
- 3-Chloro-cis,cis-muconate + H+ <-> Protoanemonin + CO2 + Cl- in the cytosol. rxn03691 (EC 5.5.1.1), encoded by psuu:Psuf_018500.
- Protoanemonin + H2O <-> cis-Acetylacrylate + H+ in the cytosol. Protoanemonin lactonohydrolase (EC 3.1.1.45), encoded by mgy:MGMSRv2__3679 or pla:Plav_2252.

Genes: mgy:MGMSRv2__3679, pla:Plav_2252, cdf:CD630_17350, psuu:Psuf_018500